# Cardiolipin Biosynthesis CL(16:0/16:0/16:0/18:1(11Z)) (SMP0083361, PW084379)

Organism: Caenorhabditis elegans
Category: Metabolite Pathway / Metabolic

## Description
Cardiolipin (CL) is an important component of the inner mitochondrial membrane where it constitutes about 20% of the total lipid composition. It is essential for the optimal function of numerous enzymes that are involved in mitochondrial energy metabolism (Wikipedia). Cardiolipin biosynthesis occurs mainly in the mitochondria, but there also exists an alternative synthesis route for CDP-diacylglycerol that takes place in the endoplasmic reticulum. This second route may supplement this pathway. All membrane-localized enzymes are coloured dark green in the image. First, dihydroxyacetone phosphate (or glycerone phosphate) from glycolysis is used by the cytosolic enzyme glycerol-3-phosphate dehydrogenase [NAD(+)] to synthesize sn-glycerol 3-phosphate. Second, the mitochondrial outer membrane enzyme glycerol-3-phosphate acyltransferase esterifies an acyl-group to the sn-1 position of sn-glycerol 3-phosphate to form 1-acyl-sn-glycerol 3-phosphate (lysophosphatidic acid or LPA). Third, the enzyme 1-acyl-sn-glycerol-3-phosphate acyltransferase converts LPA into phosphatidic acid (PA or 1,2-diacyl-sn-glycerol 3-phosphate) by esterifying an acyl-group to the sn-2 position of the glycerol backbone. PA is then transferred to the inner mitochondrial membrane to continue cardiolipin synthesis. Fourth, magnesium-dependent phosphatidate cytidylyltransferase catalyzes the conversion of PA into CDP-diacylglycerol. Fifth, CDP-diacylglycerol--glycerol-3-phosphate 3-phosphatidyltransferase synthesizes phosphatidylglycerophosphate (PGP). Sixth, phosphatidylglycerophosphatase and protein-tyrosine phosphatase dephosphorylates PGP to form phosphatidylglycerol (PG). Last, cardiolipin synthase catalyzes the synthesis of cardiolipin by transferring a phosphatidyl group from a second CDP-diacylglycerol to PG.

## Proteins
Probable glycerol-3-phosphate dehydrogenase 2 (gpdh-2, P34517); Probable cardiolipin synthase (CMP-forming) (crls-1, O01916); Uncharacterized protein (F13D11.3, Q19388); CDP-diacylglycerol--glycerol-3-phosphate 3-phosphatidyltransferase (pgs-1, Q9BL79); Phosphatidate cytidylyltransferase (cdgs-1, P53439); Putative 1-acyl-sn-glycerol-3-phosphate acyltransferase acl-1 (acl-1, Q93841); Probable glycerol-3-phosphate acyltransferase, mitochondrial (acl-6, Q22949)

## Metabolites
CDP-DG(16:0/16:0); CDP-DG(16:0/18:1(11Z)); CL(16:0/16:0/16:0/18:1(11Z)); Coenzyme A; Cytidine monophosphate; Cytidine triphosphate; Dihydroxyacetone phosphate; Glycerol 3-phosphate; Hydrogen Ion; LPA(16:0/0:0); NAD; NADH; PA(16:0/16:0); PG(16:0/16:0); PGP(16:0/16:0); Palmityl-CoA; Phosphate; Pyrophosphate; Water

## Reactions and transport
1. NADH + Dihydroxyacetone phosphate + Hydrogen Ion => NAD + Glycerol 3-phosphate; catalysed by Glycerol-3-phosphate dehydrogenase [NAD(+)], cytoplasmic (gpdh-2)
2. Palmityl-CoA + Glycerol 3-phosphate => Coenzyme A + LPA(16:0/0:0); catalysed by Probable glycerol-3-phosphate acyltransferase, mitochondrial (acl-6)
3. Palmityl-CoA + LPA(16:0/0:0) => Coenzyme A + PA(16:0/16:0); catalysed by Putative 1-acyl-sn-glycerol-3-phosphate acyltransferase acl-1 (acl-1)
4. Transport: PA(16:0/16:0) [Mitochondrial Outer Membrane] => PA(16:0/16:0) [Mitochondrial Inner Membrane]
5. Cytidine triphosphate + PA(16:0/16:0) => Pyrophosphate + CDP-DG(16:0/16:0); catalysed by Phosphatidate cytidylyltransferase (cdgs-1); EC 2.7.7.41
6. Glycerol 3-phosphate + CDP-DG(16:0/16:0) => Cytidine monophosphate + PGP(16:0/16:0); catalysed by CDP-diacylglycerol--glycerol-3-phosphate 3-phosphatidyltransferase (pgs-1); EC 2.7.8.5
7. Water + PGP(16:0/16:0) => PG(16:0/16:0) + Phosphate; catalysed by Uncharacterized protein (F13D11.3)
8. PG(16:0/16:0) + CDP-DG(16:0/18:1(11Z)) => Cytidine monophosphate + CL(16:0/16:0/16:0/18:1(11Z)); catalysed by Probable cardiolipin synthase (CMP-forming) (crls-1)

## Linked pathways
Glycolysis via Dihydroxyacetone phosphate

## References
PMID 22409430, PMID 28978773, PMID 26121959, PMID 7906398, PMID 9851916, PMID 24449268